recon3d_qflux_pre190612 (kemplab/FBA-pipeline), a genome-scale metabolic model of Homo sapiens: subsystems with one or two reactions

Stilbene, coumarine and lignin synthesis
- Water + Cis-Beta-D-Glucosyl-2-Hydroxycinnamate => Proton + D-Glucose + Cis-2-Coumarate in the cytosol. Beta-D-Glucosyl-2-Coumarinate Glucohydrolase (EC 3.2.1.21), encoded by GBA3.
- Oxygen + 2 Trans-4-Coumarate => 2 Trans-Caffeate in the cytosol. 4-Coumarate:Oxygen Oxidoreductase (EC 1.14.18.1), encoded by TYR.

Hippurate metabolism
- Coenzyme A + Adenosine Triphosphate + Benzoate => Adenosine Monophosphate + Diphosphate + Benzoyl Coenzyme A in the mitochondrion. Benzoyl Coenzyme A Formation, no gene assigned. AH: Hippurate biosynthesis from benzoic acid via benzoyl-CoA takes place in the mitochondrial of the liver and the renal cortex. Hippurate is a common mammalian-microbial co-metabolite.
- Glycine + Benzoyl Coenzyme A => Proton + Coenzyme A + N-Benzoylglycinate in the mitochondrion. Hippurate (Benzoylglycinate) Formation, no gene assigned. AH: Hippurate biosynthesis from benzoic acid via benzoyl-CoA takes place in the mitochondrial of the liver and the renal cortex. Hippurate is a common mammalian-microbial co-metabolite.

Vitamin K metabolism
- Proton + Nicotinamide Adenine Dinucleotide - Reduced + Phylloquinone => Nicotinamide Adenine Dinucleotide + Phylloquinol in the cytosol. NADH:Phylloquinone Oxidoreductase (EC 1.6.5.2), encoded by NQO1. Closed in the default model.

IDH1 neomorphic
- Nicotinamide Adenine Dinucleotide Phosphate - Reduced + 2-Oxoglutarate => Nicotinamide Adenine Dinucleotide Phosphate + 2-Hydroxyglutarate in the cytosol. IDH1 neomorphic reaction (EC 1.1.1.42), encoded by IDH1.